KBase model GCF_000599985.1: Arginine and proline metabolism
Organism: Gilliamella apicola
14 reactions and 11 genes.
The model file names no subsystems; reactions are grouped by the subsystem or pathway that their identifiers have in BiGG, VMH, KEGG or MetaCyc, so a group may be only a fragment of its pathway.

- 2-Oxoglutarate + N-Acetylornithine ⇌ L-Glutamate + 2-Acetamido-5-oxopentanoate in the cytosol. N2-Acetyl-L-ornithine:2-oxoglutarate aminotransferase (EC 2.6.1.11), encoded by GAPWK_RS02655. KEGG R02283.
- ATP + L-Glutamate ⇌ ADP + L-Glutamyl 5-phosphate in the cytosol. ATP:L-glutamate 5-phosphotransferase (EC 2.7.2.11), encoded by proB. KEGG R00239.
- NADPH + H+ + L-Glutamyl 5-phosphate → NADP + Phosphate + L-Glutamate5-semialdehyde in the cytosol. L-glutamate-5-semialdehyde:NADP+ 5-oxidoreductase (phosphorylating) (EC 1.2.1.41), encoded by proA. KEGG R03313.
- L-Glutamate5-semialdehyde → H2O + H+ + 1-Pyrroline-5-carboxylate in the cytosol. L-glutamate 5-semialdehyde dehydratase (spontaneous), no gene assigned. KEGG R03314.
- NADP + L-Proline ⇌ NADPH + 2 H+ + 1-Pyrroline-5-carboxylate in the cytosol. L-Proline:NADP+ 5-oxidoreductase (EC 1.5.1.2), encoded by proC. KEGG R01251.
- NAD + L-Proline ⇌ NADH + 2 H+ + 1-Pyrroline-5-carboxylate in the cytosol. L-Proline:NAD+ 5-oxidoreductase (EC 1.5.1.2), encoded by proC. KEGG R01248.
- Acetyl-CoA + L-Glutamate → CoA + H+ + N-Acetyl-L-glutamate in the cytosol. Acetyl-CoA:L-glutamate N-acetyltransferase (EC 2.3.1.1), encoded by argA. KEGG R00259.
- ATP + N-Acetyl-L-glutamate ⇌ ADP + n-acetylglutamyl-phosphate in the cytosol. ATP:N-acetyl-L-glutamate 5-phosphotransferase (EC 2.7.2.8), encoded by argB. KEGG R02649.
- NADPH + H+ + n-acetylglutamyl-phosphate → NADP + Phosphate + 2-Acetamido-5-oxopentanoate in the cytosol. N-acetyl-L-glutamate-5-semialdehyde:NADP+ 5-oxidoreductase (phosphrylating) (EC 1.2.1.38), encoded by argC. KEGG R03443.
- H2O + N-Acetylornithine ⇌ Acetate + Ornithine in the cytosol. N2-Acetyl-L-ornithine amidohydrolase (EC 3.5.1.14, 3.5.1.16), encoded by argE. KEGG R00669.
- Ornithine → NH3 + L-Proline in the cytosol. L-ornithine ammonia-lyase (cyclizing; L-proline-forming) (EC 4.3.1.12), encoded by GAPWK_RS02155. KEGG R00671.
- Ornithine + Carbamoylphosphate → Phosphate + H+ + Citrulline in the cytosol. Carbamoyl-phosphate:L-ornithine carbamoyltransferase (EC 2.1.3.3), encoded by argF. KEGG R01398.
- Ornithine + H+ → CO2 + Putrescine in the cytosol. L-ornithine carboxy-lyase (putrescine-forming) (EC 4.1.1.17), no gene assigned. KEGG R00670.
- H2O + 3 H+ + Allophanate → 2 CO2 + 2 NH3 in the cytosol. Urea-1-carboxylate amidohydrolase (EC 3.5.1.54), encoded by GAPWK_RS03725. KEGG R00005.

Genes: proB, argA, GAPWK_RS02155, GAPWK_RS02655, argB, proC, argE, proA, argC, GAPWK_RS03725, argF